One subsystem of mbry_add_from_modelseed_4.xml_gapfill_model (xinlia/BuildGEM), a genome-scale metabolic model of an organism or community that the file does not name: 14 reactions.
The model file names no subsystems; reactions are grouped by the subsystem or pathway that their identifiers have in BiGG, VMH, KEGG or MetaCyc, so a group may be only a fragment of its pathway.

1. 5-methyltetrahydrofolate:NAD+ oxidoreductase, EC 1.5.1.20
   NAD + 5-Methyltetrahydrofolate → NADH + H+ + 5-10-Methylenetetrahydrofolate  (cytosol)

2. 5,10-methylenetetrahydrofolate:NADP+ oxidoreductase, EC 1.5.1.5
   NADP + 5-10-Methylenetetrahydrofolate ⇌ NADPH + 5-10-Methenyltetrahydrofolate  (cytosol)

3. 5,10-Methenyltetrahydrofolate 5-hydrolase(decyclizing), EC 3.5.4.9
   H2O + 5-10-Methenyltetrahydrofolate ⇌ H+ + 10-Formyltetrahydrofolate  (cytosol)

4. 10-Formyltetrahydrofolate:L-methionyl-tRNA N-formyltransferase, EC 2.1.2.9
   L-Methionyl-tRNA + 10-Formyltetrahydrofolate → N-Formylmethionyl-tRNA + H+ + Tetrahydrofolate  (cytosol)

5. rxn03005, EC 2.1.2.2
   2 H+ + Tetrahydrofolate + N-Formyl-GAR → 5-10-Methenyltetrahydrofolate + H2O + GAR  (cytosol)

6. S-Aminomethyldihydrolipoylprotein:(6S)-tetrahydrofolate aminomethyltransferase (ammonia-forming), EC 2.1.2.10
   H2O + 5-10-Methenyltetrahydrofolate → H+ + 5-Formyltetrahydrofolate  (cytosol)

7. 5-Formyltetrahydrofolate cyclo-ligase (ADP-forming), EC 6.3.3.2
   5-Formyltetrahydrofolate + ATP → ADP + Phosphate + 5-10-Methenyltetrahydrofolate  (cytosol)

8. 5,6,7,8-Tetrahydrofolate:NAD+ oxidoreductase, EC 1.5.1.3
   NAD + Tetrahydrofolate ⇌ NADH + H+ + Dihydrofolate  (cytosol)

9. Dihydrofolate:NAD+ oxidoreductase, EC 1.5.1.3
   NAD + Dihydrofolate ⇌ Folate + NADH + H+  (cytosol)

10. Dihydrofolate:NADP+ oxidoreductase, EC 1.5.1.3
   NADP + Dihydrofolate ⇌ NADPH + H+ + Folate  (cytosol)

11. 5,6,7,8-tetrahydrofolate:NADP+ oxidoreductase, EC 1.5.1.3
   2 NADPH + 2 H+ + Folate → 2 NADP + Tetrahydrofolate  (cytosol)

12. Formate:tetrahydrofolate ligase (ADP-forming), EC 6.3.4.3
   ATP + Formate + Tetrahydrofolate → ADP + Phosphate + 10-Formyltetrahydrofolate  (cytosol)

13. 5,6,7,8-Tetrahydrofolate:NAD+ oxidoreductase, EC 1.5.1.3
   2 NAD + Tetrahydrofolate → 2 NADH + 2 H+ + Folate  (cytosol)

14. 5,6,7,8-Tetrahydrofolate:NADP+ oxidoreductase, EC 1.5.1.3
   NADP + Tetrahydrofolate ⇌ NADPH + H+ + Dihydrofolate  (cytosol)

Subsystem: One carbon pool by folate